Selenocompound metabolism in Clostridioides difficile M68
Subsystem of 699037.5 (emmamglass/PATHGENN), a genome-scale metabolic model of Clostridioides difficile M68. It holds 8 reactions and 27 genes.
The model file names no subsystems; reactions are grouped by the subsystem or pathway that their identifiers have in BiGG, VMH, KEGG or MetaCyc, so a group may be only a fragment of its pathway.
Gene identifiers with a prefix, such as mkr:MKOR_10210, appear to be sequence matches in KEGG and can belong to other species.

- Selenite + 3 NADPH + 4 H+ ⇌ 3 H2O + 3 NADP + Selenide in the cytosol. Hydrogen selenide:NADP+ oxidoreductase (EC 1.8.1.-, 1.8.1.9), encoded by mkr:MKOR_10210 or cdf:CD630_21170 or chy:CHY_0560 or cdf:CD630_23560 or mcht:MCHIJ_41150 or pdc:CDIF630_01876.
- ATP + Selenide + H2O ⇌ Phosphate + AMP + Selenophosphate + H+ in the cytosol. Selenide,Water Dikinase (EC 2.7.9.3), encoded by cdf:CD630_24960.
- L-Seryl-tRNA(Sec) + Selenophosphate ⇌ L-Selenocysteinyl-tRNA(Sec) + Phosphate + 2 H+ in the cytosol. Selenocysteine synthase (EC 2.9.1.1), encoded by cdf:CD630_24950 or cdf:CD630_36420.
- Methylselenic acid + 2 NADPH + 3 H+ ⇌ Methaneselenol + 2 H2O + 2 NADP in the cytosol. methaneselenol:NADP+ oxidoreductase (EC 1.8.1.9), encoded by mkr:MKOR_10210 or cdf:CD630_21170 or chy:CHY_0560 or cdf:CD630_23560 or mcht:MCHIJ_41150 or pdc:CDIF630_01876.
- Selenomethionine + H2O ⇌ Methaneselenol + NH3 + 2-Oxobutyrate in the cytosol. Selenomethionine methanethiol-lyase (deaminating) (EC 4.4.1.1, 4.4.1.11), encoded by cbi:CLJ_B0032 or cdf:CD630_35770.
- Selenocystathionine + H2O ⇌ Selenohomocysteine + NH3 + Pyruvate in the cytosol. Selenocystathionine L-homocysteine-lyase (deaminating) (EC 4.4.1.8), encoded by cdf:CD630_27330 or cdf:CD630_34410 or cdf:CD630_26960 or cdf:CD630_24840 or fpe:Ferpe_0257 or cdc:CD196_2817 or cdc:CD196_1806.
- 5-Methyltetrahydropteroyltri-L-glutamate + Selenohomocysteine ⇌ Tetrahydropteroyltri-L-glutamate + Selenomethionine in the cytosol. 5-methyltetrahydropteroyltri-L-glutamate:L-selenohomocysteine Se-methyltransferase (EC 2.1.1.13, 2.1.1.14), encoded by eel:EUBELI_01383 or cdf:CD630_35960.
- Selenate + ATP ⇌ PPi + Adenylylselenate in the cytosol. ATP:selenate adenylyltransferase (EC 2.7.7.4), encoded by cace:CACET_c13400 or rpd:RPD_1153 or siw:GH266_22410 or azz:DEW08_13305 or dvn:HQ394_03370 or age:AA314_06455 or ebi:EbC_35320.

Genes: cdf:CD630_24960, mkr:MKOR_10210, cdf:CD630_21170, chy:CHY_0560, cdf:CD630_23560, mcht:MCHIJ_41150, pdc:CDIF630_01876, cdf:CD630_27330, cdf:CD630_34410, cdf:CD630_26960, cdf:CD630_24840, fpe:Ferpe_0257, cdc:CD196_2817, cdc:CD196_1806, cace:CACET_c13400, rpd:RPD_1153, siw:GH266_22410, azz:DEW08_13305, dvn:HQ394_03370, age:AA314_06455, ebi:EbC_35320, eel:EUBELI_01383, cdf:CD630_35960, cbi:CLJ_B0032, cdf:CD630_35770, cdf:CD630_24950, cdf:CD630_36420